# De Novo Triacylglycerol Biosynthesis TG(8:0/15:0/17:0) (SMP0026787, PW027662)

Organism: Homo sapiens
Category: Metabolic

## Summary
A triglyceride (TG, triacylglycerol, TAG, or triacylglyceride) is an ester derived from glycerol and three fatty acids. Triglycerides are the main constituents of body fat in humans and other animals, as well as vegetable fat. They are also present in the blood to enable the bidirectional transference of adipose fat and blood glucose from the liver, and are a major component of human skin oils. (Wikipedia) De novo biosynthesis of triglycerides is also known as the phosphatidic acid pathway, and it is mainly associated with the liver and adipose tissue. All membrane-localized enzymes are coloured dark green in the image. First, dihydroxyacetone phosphate (or glycerone phosphate) from glycolysis is used by the cytosolic enzyme glycerol-3-phosphate dehydrogenase [NAD(+)] to synthesize sn-glycerol 3-phosphate. Second, the mitochondrial outer membrane enzyme glycerol-3-phosphate acyltransferase esterifies an acyl-group to the sn-1 position of sn-glycerol 3-phosphate to form 1-acyl-sn-glycerol 3-phosphate (lysophosphatidic acid or LPA). The next three steps are localized to the endoplasmic reticulum membrane. The enzyme 1-acyl-sn-glycerol-3-phosphate acyltransferase converts LPA into phosphatidic acid (1,2-diacyl-sn-glycerol 3-phosphate) by esterifying an acyl-group to the sn-2 position of the glycerol backbone. Next, magnesium-dependent phosphatidate phosphatase catalyzes the conversion of phosphatidic acid into diacylglycerol. Last, the enzyme diacylglycerol O-acyltransferase synthesizes triacylglycerol from diacylglycerol and a fatty acyl-CoA.

## Proteins
Glycerol-3-phosphate acyltransferase 1, mitochondrial (GPAM, Q9HCL2); Glycerol-3-phosphate dehydrogenase [NAD(+)], cytoplasmic (GPD1, P21695); 1-acyl-sn-glycerol-3-phosphate acyltransferase alpha (AGPAT1, Q99943); Diacylglycerol O-acyltransferase 1 (DGAT1, O75907); Phosphatidate phosphatase LPIN1 (LPIN1, Q14693)

## Metabolites
Coenzyme A; DG(8:0/15:0/0:0); Dihydroxyacetone phosphate; Glycerol 3-phosphate; Heptadecanoyl-CoA; Hydrogen Ion; LPA(8:0/0:0); NAD; NADH; Octanoyl-CoA; PA(8:0/15:0); Pentadecanoyl-CoA; Phosphate; TG(8:0/15:0/17:0); Water

## Steps
1. NADH + Dihydroxyacetone phosphate + Hydrogen Ion => NAD + Glycerol 3-phosphate; catalysed by Glycerol-3-phosphate dehydrogenase [NAD(+)], cytoplasmic (GPD1)
2. Octanoyl-CoA + Glycerol 3-phosphate => Coenzyme A + LPA(8:0/0:0); catalysed by Glycerol-3-phosphate acyltransferase 1, mitochondrial (GPAM)
3. LPA(8:0/0:0) + Pentadecanoyl-CoA => Coenzyme A + PA(8:0/15:0); catalysed by 1-acyl-sn-glycerol-3-phosphate acyltransferase alpha (AGPAT1)
4. Water + PA(8:0/15:0) => DG(8:0/15:0/0:0) + Phosphate; catalysed by Phosphatidate phosphatase LPIN1 (LPIN1)
5. Heptadecanoyl-CoA + DG(8:0/15:0/0:0) => Coenzyme A + TG(8:0/15:0/17:0); catalysed by Diacylglycerol O-acyltransferase 1 (DGAT1)

## Linked pathways
Glycolysis via Dihydroxyacetone phosphate

## References
PMID 18238778, PMID 21873652, PMID 16214399, PMID 8944226, PMID 24549054, PMID 7772607, PMID 14702039, PMID 17974005